281310.6 (emmamglass/PATHGENN): Galactose metabolism
Organism: Haemophilus influenzae 86-028NP
7 reactions and 5 genes.
The model file names no subsystems; reactions are grouped by the subsystem or pathway that their identifiers have in BiGG, VMH, KEGG or MetaCyc, so a group may be only a fragment of its pathway.
Gene identifiers with a prefix, such as hit:NTHI1154, appear to be sequence matches in KEGG and can belong to other species.

- D-Tagatose 6-phosphate + CTP ⇌ CDP + D-Tagatose 1,6-biphosphate + H+ in the cytosol. CTP:D-Tagatose 6-phosphate 1-phosphotransferase (EC 2.7.1.11), encoded by hit:NTHI1154.
- ITP + D-Tagatose 6-phosphate ⇌ IDP + H+ + D-Tagatose 1,6-biphosphate in the cytosol. ITP:D-Tagatose 6-phosphate 1-phosphotransferase (EC 2.7.1.11), encoded by hit:NTHI1154.
- UTP + D-Tagatose 6-phosphate ⇌ UDP + H+ + D-Tagatose 1,6-biphosphate in the cytosol. UTP:D-Tagatose 6-phosphate 1-phosphotransferase (EC 2.7.1.11), encoded by hit:NTHI1154.
- ATP + D-Tagatose 6-phosphate ⇌ ADP + H+ + D-Tagatose 1,6-biphosphate in the cytosol. ATP:D-tagatose-6-phosphate 1-phosphotransferase (EC 2.7.1.11, 2.7.1.144, 2.7.1.56), encoded by hit:NTHI1154.
- UDP-glucose ⇌ UDP-galactose in the cytosol. 4-epimerase (EC 5.1.3.2), encoded by chy:CHY_0545 or hit:NTHI0471.
- D-Galactose 1-phosphate + UDP-glucose ⇌ UDP-galactose + Glucose-1-phosphate in the cytosol. UDPglucose:alpha-D-galactose-1-phosphate uridylyltransferase (EC 2.7.7.12), encoded by hit:NTHI0984.
- Galactose + ATP ⇌ ADP + H+ + D-Galactose 1-phosphate in the cytosol. ATP:D-galactose 1-phosphotransferase (EC 2.7.1.6), encoded by hih:NF38_00845.

Genes: hit:NTHI1154, chy:CHY_0545, hit:NTHI0471, hit:NTHI0984, hih:NF38_00845